Transport reactions in Homo sapiens (part 8 of 22)
Subsystem of blankName (saracardoso/Metabolic_Models), a genome-scale metabolic model of Homo sapiens. It holds 4034 reactions and 586 genes.

- isoleucine [cytosol] + ornithine [extracellular] => isoleucine [extracellular] + ornithine [cytosol]. MAR05954, encoded by SLC7A9 and SLC7A6 and SLC3A1. PMID 14770309, 14770310. MetaNetX MNXR105948.
- Na+ [extracellular] + ornithine [cytosol] + tryptophan [extracellular] => Na+ [cytosol] + ornithine [extracellular] + tryptophan [cytosol]. MAR05854, encoded by SLC7A6. PMID 14770309, 14770310. MetaNetX MNXR105850.
- ornithine [extracellular] + serine [cytosol] => ornithine [cytosol] + serine [extracellular]. MAR05942, encoded by SLC7A9 and SLC7A6 and SLC3A1. PMID 14770309, 14770310. MetaNetX MNXR105937.
- Na+ [extracellular] + ornithine [cytosol] + phenylalanine [extracellular] => Na+ [cytosol] + ornithine [extracellular] + phenylalanine [cytosol]. MAR05859, encoded by SLC7A6. PMID 14770309, 14770310. MetaNetX MNXR105855.
- methionine [cytosol] + ornithine [extracellular] => methionine [extracellular] + ornithine [cytosol]. MAR05943, encoded by SLC7A9 and SLC7A6 and SLC3A1. PMID 14770309, 14770310. MetaNetX MNXR105938.
- methionine [extracellular] + Na+ [extracellular] + serine [cytosol] => methionine [cytosol] + Na+ [cytosol] + serine [extracellular]. MAR05650, encoded by SLC7A6 or SLC7A5. PMID 14770309, 14770310. MetaNetX MNXR105662.
- methionine [cytosol] + Na+ [extracellular] + serine [extracellular] => methionine [extracellular] + Na+ [cytosol] + serine [cytosol]. MAR05635, encoded by SLC7A6 or SLC7A5. PMID 14770309, 14770310. MetaNetX MNXR105650.
- methionine [extracellular] + Na+ [extracellular] + tryptophan [cytosol] => methionine [cytosol] + Na+ [cytosol] + tryptophan [extracellular]. MAR05651, encoded by SLC7A6 or SLC7A5. PMID 14770309, 14770310. MetaNetX MNXR105663.
- methionine [cytosol] + Na+ [extracellular] + tryptophan [extracellular] => methionine [extracellular] + Na+ [cytosol] + tryptophan [cytosol]. MAR05666, encoded by SLC7A6 or SLC7A5. PMID 14770309, 14770310. MetaNetX MNXR105678.
- methionine [extracellular] + Na+ [extracellular] + phenylalanine [cytosol] => methionine [cytosol] + Na+ [cytosol] + phenylalanine [extracellular]. MAR05652, encoded by SLC7A6 or SLC7A5. PMID 14770309, 14770310. MetaNetX MNXR105664.
- methionine [cytosol] + Na+ [extracellular] + phenylalanine [extracellular] => methionine [extracellular] + Na+ [cytosol] + phenylalanine [cytosol]. MAR05681, encoded by SLC7A6. PMID 14770309, 14770310. MetaNetX MNXR105693.
- methionine [extracellular] + Na+ [extracellular] + tyrosine [cytosol] => methionine [cytosol] + Na+ [cytosol] + tyrosine [extracellular]. MAR05653, encoded by SLC7A6 or SLC7A5. PMID 14770309, 14770310. MetaNetX MNXR105665.
- methionine [cytosol] + Na+ [extracellular] + tyrosine [extracellular] => methionine [extracellular] + Na+ [cytosol] + tyrosine [cytosol]. MAR05696, encoded by SLC7A6. PMID 14770309, 14770310. MetaNetX MNXR105708.
- leucine [cytosol] + methionine [extracellular] + Na+ [extracellular] => leucine [extracellular] + methionine [cytosol] + Na+ [cytosol]. MAR05655, encoded by SLC7A6 or SLC7A5. PMID 14770309, 14770310. MetaNetX MNXR105667.
- leucine [extracellular] + Na+ [extracellular] + serine [cytosol] => leucine [cytosol] + Na+ [cytosol] + serine [extracellular]. MAR05725, encoded by SLC7A6. PMID 14770309, 14770310. MetaNetX MNXR105732.
- leucine [cytosol] + phenylalanine [extracellular] => leucine [extracellular] + phenylalanine [cytosol]. MAR05535, encoded by SLC7A5 or ABCA1. PMID 14770309, 14770310. MetaNetX MNXR101052. Closed in the default model.
- leucine [extracellular] + methionine [cytosol] + Na+ [extracellular] => leucine [cytosol] + methionine [extracellular] + Na+ [cytosol]. MAR05726, encoded by SLC7A6. PMID 14770309, 14770310. MetaNetX MNXR105733.
- leucine [cytosol] + Na+ [extracellular] + serine [extracellular] => leucine [extracellular] + Na+ [cytosol] + serine [cytosol]. MAR05640, encoded by SLC7A6 or SLC7A5. PMID 14770309, 14770310. MetaNetX MNXR105654.
- leucine [extracellular] + Na+ [extracellular] + tryptophan [cytosol] => leucine [cytosol] + Na+ [cytosol] + tryptophan [extracellular]. MAR05727, encoded by SLC7A6. PMID 14770309, 14770310. MetaNetX MNXR105734.
- leucine [cytosol] + Na+ [extracellular] + tryptophan [extracellular] => leucine [extracellular] + Na+ [cytosol] + tryptophan [cytosol]. MAR05670, encoded by SLC7A6 or SLC7A5. PMID 14770309, 14770310. MetaNetX MNXR105682.
- leucine [extracellular] + Na+ [extracellular] + phenylalanine [cytosol] => leucine [cytosol] + Na+ [cytosol] + phenylalanine [extracellular]. MAR05728, encoded by SLC7A6. PMID 14770309, 14770310. MetaNetX MNXR105735.
- leucine [cytosol] + Na+ [extracellular] + phenylalanine [extracellular] => leucine [extracellular] + Na+ [cytosol] + phenylalanine [cytosol]. MAR05685, encoded by SLC7A6. PMID 14770309, 14770310. MetaNetX MNXR105697.
- leucine [extracellular] + Na+ [extracellular] + tyrosine [cytosol] => leucine [cytosol] + Na+ [cytosol] + tyrosine [extracellular]. MAR05729, encoded by SLC7A6. PMID 14770309, 14770310. MetaNetX MNXR105736.
- leucine [cytosol] + Na+ [extracellular] + tyrosine [extracellular] => leucine [extracellular] + Na+ [cytosol] + tyrosine [cytosol]. MAR05700, encoded by SLC7A6. PMID 14770309, 14770310. MetaNetX MNXR105712.
- leucine [extracellular] + Na+ [extracellular] + proline [cytosol] => leucine [cytosol] + Na+ [cytosol] + proline [extracellular]. MAR05731, encoded by SLC7A6. PMID 14770309, 14770310. MetaNetX MNXR105738.
- leucine [cytosol] + Na+ [extracellular] + proline [extracellular] => leucine [extracellular] + Na+ [cytosol] + proline [cytosol]. MAR05746, encoded by SLC7A6. PMID 14770309, 14770310. MetaNetX MNXR105753.
- leucine [extracellular] + Na+ [extracellular] + valine [cytosol] => leucine [cytosol] + Na+ [cytosol] + valine [extracellular]. MAR05733, encoded by SLC7A6. PMID 14770309, 14770310. MetaNetX MNXR105740.
- leucine [cytosol] + Na+ [extracellular] + valine [extracellular] => leucine [extracellular] + Na+ [cytosol] + valine [cytosol]. MAR05776, encoded by SLC7A6. PMID 14770309, 14770310. MetaNetX MNXR105778.
- leucine [extracellular] + Na+ [extracellular] + threonine [cytosol] => leucine [cytosol] + Na+ [cytosol] + threonine [extracellular]. MAR05734, encoded by SLC7A6. PMID 14770309, 14770310. MetaNetX MNXR105741.
- leucine [cytosol] + Na+ [extracellular] + threonine [extracellular] => leucine [extracellular] + Na+ [cytosol] + threonine [cytosol]. MAR05791, encoded by SLC7A6. PMID 14770309, 14770310. MetaNetX MNXR105789.
- leucine [extracellular] + Na+ [extracellular] + ornithine [cytosol] => leucine [cytosol] + Na+ [cytosol] + ornithine [extracellular]. MAR05874, encoded by SLC7A6. PMID 14770309, 14770310. MetaNetX MNXR105870.
- leucine [cytosol] + lysine [extracellular] => leucine [extracellular] + lysine [cytosol]. MAR05916, encoded by SLC7A9 and SLC7A6 and SLC3A1. PMID 14770309, 14770310. MetaNetX MNXR105912.
- chloride [extracellular] + leucine [extracellular] + 2 Na+ [extracellular] => chloride [cytosol] + leucine [cytosol] + 2 Na+ [cytosol]. MAR09595, encoded by SLC6A9 or SLC6A14. Closed in the default model.
- leucine [cytosol] + ornithine [extracellular] => leucine [extracellular] + ornithine [cytosol]. MAR05948, encoded by SLC7A9 and SLC7A6 and SLC3A1. PMID 14770309, 14770310.
- leucine [cytosol] + kynurenine [extracellular] <=> kynurenine [cytosol] + leucine [extracellular]. Transport of L-Kynurenine (EC 5.1.3.1), encoded by SLC43A1.
- kynurenine [extracellular] <=> kynurenine [cytosol]. Transport of L-Kynurenine, encoded by SLC43A1 or SLC43A2.
- chloride [extracellular] + leucine [extracellular] + Na+ [extracellular] => chloride [cytosol] + leucine [cytosol] + Na+ [cytosol]. Leucine Transport by B0At3, encoded by CLTRN and SLC6A18. Closed in the default model.
- leucine [cytosol] + H+ [inner mitochondria] => H+ [mitochondria] + leucine [mitochondria]. MAR05109, no gene assigned. MetaNetX MNXR101057. Closed in the default model.
- leucine [cytosol] <=> leucine [mitochondria]. Transport of L-Leucine, Mitochondrial (EC 1.1.1.28), no gene assigned. PMID 11004451. MetaNetX MNXR101057.
- L-dopa [extracellular] + leucine [cytosol] => L-dopa [cytosol] + leucine [extracellular]. Transport of 3, 4-Dihydroxy-L-Phenylalanine by Lat1 in Association with 4F2Hc, Across the Apical Surface of the Membranes, encoded by SLC7A5 and SLC3A2. PMID 19035290, 12634921, 11901210. MetaNetX MNXR94837.
- L-dopa [cytosol] => L-dopa [extracellular]. MAR08081, encoded by SLC16A10. MetaNetX MNXR94838. Closed in the default model.
- leucine [cytosol] + 3-O-methyldopa [extracellular] <=> 3-O-methyldopa [cytosol] + leucine [extracellular]. Transport of 3-O-Methyldopa, no gene assigned. PMID 2095572.
- 3-O-methyldopa [cytosol] => 3-O-methyldopa [mitochondria]. Transport of 3-Methoxy-Tyrosine into Mitochondrial, no gene assigned. Closed in the default model.
- cystine [extracellular] + leucine [cytosol] => cystine [cytosol] + leucine [extracellular]. Transport of L-Cystine in Exchange of L-Leucine by B0, +At Transporter, encoded by SLC7A9 and SLC3A1. PMID 10958334, 19184091, 18195088, 11546643. MetaNetX MNXR97016. Closed in the default model.
- H2O + Leucylleucine <=> 2 leucine in the cytosol. Hydrolysis of Leucylleucine, encoded by LAP3. PMID 1908238, 1931152. MetaNetX MNXR101050.
- leucine [cytosol] + 3-Methylhistidine [extracellular] => leucine [extracellular] + 3-Methylhistidine [cytosol]. Transport of Methyl-Histidine by System L Transport (Lat1) (EC 3.1.1.4), no gene assigned. PMID 2506342. Closed in the default model.
- Na+ [cytosol] + 3-Methylhistidine [cytosol] <=> Na+ [extracellular] + 3-Methylhistidine [extracellular]. Transport of Methyl-Histidine by System N Transport (EC 3.1.1.4), no gene assigned. PMID 2506342.
- phenylalanine [cytosol] + 3-Methylhistidine [extracellular] => phenylalanine [extracellular] + 3-Methylhistidine [cytosol]. Transport of Methyl-Histidine by System L Transport (Lat2) (EC 3.1.1.4), no gene assigned. PMID 2506342. Closed in the default model.
- Na+ [extracellular] + phenylalanine [extracellular] => Na+ [cytosol] + phenylalanine [cytosol]. MAR05319, encoded by SLC7A2 or SLC38A1 or SLC38A2 or SLC38A4 or SLC7A1 or SLC7A3 or SLC6A19 or SLC6A14. MetaNetX MNXR102636. Closed in the default model.
- phenylalanine [cytosol] => phenylalanine [extracellular]. MAR05082, encoded by (SLC7A8 and SLC3A2) or SLC7A2 or SLC7A5 or SLC16A10 or SLC36A1 or SLC7A1 or SLC43A1 or SLC7A7 or SLC7A3 or SLC43A2. PMID 12930836, 16288981, 911815, 10049700, 10574970, 11389679, 11557028, 11564694, 12824232, 14574404. MetaNetX MNXR102637. Closed in the default model.
- phenylalanine [cytosol] + serine [extracellular] <=> phenylalanine [extracellular] + serine [cytosol]. MAR05502, encoded by SLC7A5. PMID 14770309, 14770310. MetaNetX MNXR105541.
- phenylalanine [cytosol] + tryptophan [extracellular] <=> phenylalanine [extracellular] + tryptophan [cytosol]. MAR05523, encoded by SLC7A5. PMID 14770309, 14770310. MetaNetX MNXR105561.
- Na+ [extracellular] + phenylalanine [extracellular] + serine [cytosol] => Na+ [cytosol] + phenylalanine [cytosol] + serine [extracellular]. MAR05680, encoded by SLC7A6. PMID 14770309, 14770310. MetaNetX MNXR105692.
- phenylalanine [cytosol] + tyrosine [extracellular] => phenylalanine [extracellular] + tyrosine [cytosol]. MAR05533, encoded by SLC7A5 or ABCA1. PMID 14770309, 14770310. MetaNetX MNXR104997. Closed in the default model.
- Na+ [extracellular] + phenylalanine [extracellular] + tryptophan [cytosol] => Na+ [cytosol] + phenylalanine [cytosol] + tryptophan [extracellular]. MAR05682, encoded by SLC7A6. PMID 14770309, 14770310. MetaNetX MNXR105694.
- phenylalanine [cytosol] + proline [extracellular] => phenylalanine [extracellular] + proline [cytosol]. MAR05536, encoded by SLC7A5 or ABCA1. PMID 14770309, 14770310. MetaNetX MNXR105571. Closed in the default model.
- Na+ [extracellular] + phenylalanine [extracellular] + tyrosine [cytosol] => Na+ [cytosol] + phenylalanine [cytosol] + tyrosine [extracellular]. MAR05683, encoded by SLC7A6. PMID 14770309, 14770310. MetaNetX MNXR105695.
- phenylalanine [cytosol] + valine [extracellular] => phenylalanine [extracellular] + valine [cytosol]. MAR05538, encoded by SLC7A5 or ABCA1. PMID 14770309, 14770310. MetaNetX MNXR105185. Closed in the default model.
- Na+ [extracellular] + phenylalanine [extracellular] + proline [cytosol] => Na+ [cytosol] + phenylalanine [cytosol] + proline [extracellular]. MAR05686, encoded by SLC7A6. PMID 14770309, 14770310. MetaNetX MNXR105698.
- phenylalanine [cytosol] + threonine [extracellular] => phenylalanine [extracellular] + threonine [cytosol]. MAR05539, encoded by SLC7A5 or ABCA1. PMID 14770309, 14770310. MetaNetX MNXR104844. Closed in the default model.
- Na+ [extracellular] + phenylalanine [extracellular] + valine [cytosol] => Na+ [cytosol] + phenylalanine [cytosol] + valine [extracellular]. MAR05688, encoded by SLC7A6. PMID 14770309, 14770310. MetaNetX MNXR105700.
- Na+ [extracellular] + phenylalanine [cytosol] + serine [extracellular] => Na+ [cytosol] + phenylalanine [extracellular] + serine [cytosol]. MAR05637, encoded by SLC7A6 or SLC7A5. PMID 14770309, 14770310. MetaNetX MNXR105652.
- Na+ [extracellular] + phenylalanine [extracellular] + threonine [cytosol] => Na+ [cytosol] + phenylalanine [cytosol] + threonine [extracellular]. MAR05689, encoded by SLC7A6. PMID 14770309, 14770310. MetaNetX MNXR105701.
- Na+ [extracellular] + phenylalanine [cytosol] + tryptophan [extracellular] => Na+ [cytosol] + phenylalanine [extracellular] + tryptophan [cytosol]. MAR05667, encoded by SLC7A6 or SLC7A5. PMID 14770309, 14770310. MetaNetX MNXR105679.
- chloride [extracellular] + 2 Na+ [extracellular] + phenylalanine [extracellular] => chloride [cytosol] + 2 Na+ [cytosol] + phenylalanine [cytosol]. Transport of L-Phenylalanine by Atb0 Transporter, encoded by SLC6A14. PMID 18195088. MetaNetX MNXR102623.
- Na+ [extracellular] + phenylalanine [cytosol] + tyrosine [extracellular] => Na+ [cytosol] + phenylalanine [extracellular] + tyrosine [cytosol]. MAR05698, encoded by SLC7A6. PMID 14770309, 14770310. MetaNetX MNXR105710.
- arginine [cytosol] + H+ [extracellular] + phenylalanine [extracellular] => arginine [extracellular] + H+ [cytosol] + phenylalanine [cytosol]. Transport of Phenylalanine by Y+Lat1 Or Y+Lat2 with Symport of H, encoded by (SLC7A6 and SLC3A2) or (SLC7A7 and SLC3A2). PMID 11546643, 18195088. MetaNetX MNXR102638.
- Na+ [extracellular] + phenylalanine [cytosol] + proline [extracellular] => Na+ [cytosol] + phenylalanine [extracellular] + proline [cytosol]. MAR05743, encoded by SLC7A6. PMID 14770309, 14770310. MetaNetX MNXR105750.
- chloride [extracellular] + Na+ [extracellular] + phenylalanine [extracellular] => chloride [cytosol] + Na+ [cytosol] + phenylalanine [cytosol]. Phenylalanine Transport by B0At3, encoded by CLTRN and SLC6A18. Closed in the default model.
- Na+ [extracellular] + phenylalanine [cytosol] + valine [extracellular] => Na+ [cytosol] + phenylalanine [extracellular] + valine [cytosol]. MAR05773, encoded by SLC7A6. PMID 14770309, 14770310. MetaNetX MNXR105775.
- valine [cytosol] => valine [extracellular]. MAR05089, encoded by (SLC7A8 and SLC3A2) or SLC7A2 or SLC7A5 or SLC36A1 or SLC7A1 or SLC43A1 or SLC7A7 or SLC7A3 or SLC43A2. PMID 12930836, 16288981, 911815, 10049700, 10574970, 11389679, 11557028, 11564694, 12824232, 14574404. MetaNetX MNXR105190. Closed in the default model.
- Na+ [extracellular] + valine [extracellular] => Na+ [cytosol] + valine [cytosol]. MAR05314, encoded by SLC6A15 or SLC6A19 or SLC6A14. PMID 12930836, 17322374. MetaNetX MNXR105189.
- serine [cytosol] + valine [extracellular] <=> serine [extracellular] + valine [cytosol]. MAR05508, encoded by SLC7A5. PMID 14770309, 14770310. MetaNetX MNXR105547.
- serine [extracellular] => serine [cytosol]. MAR05079, encoded by (SLC7A8 and SLC3A2) or SLC7A2 or SLC7A5 or SLC36A1 or SLC7A10 or SLC7A1 or SLC43A1 or SLC7A7 or SLC7A3 or SLC43A2. PMID 12930836, 16288981, 911815, 10049700, 10574970, 11389679, 11557028, 11564694, 12824232, 14574404. MetaNetX MNXR104354. Closed in the default model.
- serine [cytosol] + tryptophan [extracellular] <=> serine [extracellular] + tryptophan [cytosol]. MAR05501, encoded by SLC7A5. PMID 14770309, 14770310. MetaNetX MNXR105540.
- serine [cytosol] + tyrosine [extracellular] <=> serine [extracellular] + tyrosine [cytosol]. MAR05503, encoded by SLC7A5. PMID 14770309, 14770310. MetaNetX MNXR105542.
- proline [cytosol] + serine [extracellular] <=> proline [extracellular] + serine [cytosol]. MAR05506, encoded by SLC7A5. PMID 14770309, 14770310. MetaNetX MNXR105545.
- Na+ [extracellular] + proline [extracellular] => Na+ [cytosol] + proline [cytosol]. MAR05322, encoded by SLC6A7 or SLC6A15 or SLC38A1 or SLC38A2 or SLC38A4 or SLC6A20. PMID 12845534, 10823827, 11452978, 15632147. MetaNetX MNXR103197. Closed in the default model.
- proline [cytosol] => proline [extracellular]. MAR05087, encoded by SLC7A2 or SLC7A8 or SLC7A5 or SLC36A1 or SLC7A1 or SLC43A1 or SLC7A7 or SLC7A3 or SLC43A2. PMID 12930836, 16288981, 911815, 10049700, 10574970, 11389679, 11557028, 11564694, 12824232, 14574404. MetaNetX MNXR103211. Closed in the default model.
- proline [cytosol] + tyrosine [extracellular] <=> proline [extracellular] + tyrosine [cytosol]. MAR05544, encoded by SLC7A5. PMID 14770309, 14770310. MetaNetX MNXR105575.
- proline [cytosol] + valine [extracellular] <=> proline [extracellular] + valine [cytosol]. MAR05564, encoded by SLC7A5. PMID 14770309, 14770310. MetaNetX MNXR105593.
- proline [cytosol] + threonine [extracellular] <=> proline [extracellular] + threonine [cytosol]. MAR05565, encoded by SLC7A5. PMID 14770309, 14770310. MetaNetX MNXR105594.
- Na+ [extracellular] + proline [extracellular] + serine [cytosol] => Na+ [cytosol] + proline [cytosol] + serine [extracellular]. MAR05740, encoded by SLC7A6. PMID 14770309, 14770310. MetaNetX MNXR105747.
- proline [cytosol] + tryptophan [extracellular] => proline [extracellular] + tryptophan [cytosol]. MAR05527, encoded by SLC7A5 or ABCA1. PMID 14770309, 14770310. MetaNetX MNXR105565. Closed in the default model.
- methionine [cytosol] + Na+ [extracellular] + proline [extracellular] => methionine [extracellular] + Na+ [cytosol] + proline [cytosol]. MAR05741, encoded by SLC7A6. PMID 14770309, 14770310. MetaNetX MNXR105748.
- methionine [extracellular] + Na+ [extracellular] + proline [cytosol] => methionine [cytosol] + Na+ [cytosol] + proline [extracellular]. MAR05656, encoded by SLC7A6 or SLC7A5. PMID 14770309, 14770310. MetaNetX MNXR105668.
- methionine [cytosol] + Na+ [extracellular] + valine [extracellular] => methionine [extracellular] + Na+ [cytosol] + valine [cytosol]. MAR05771, encoded by SLC7A6. PMID 14770309, 14770310. MetaNetX MNXR105773.
- methionine [extracellular] + Na+ [extracellular] + valine [cytosol] => methionine [cytosol] + Na+ [cytosol] + valine [extracellular]. MAR05658, encoded by SLC7A6 or SLC7A5. PMID 14770309, 14770310. MetaNetX MNXR105670.
- methionine [cytosol] + Na+ [extracellular] + threonine [extracellular] => methionine [extracellular] + Na+ [cytosol] + threonine [cytosol]. MAR05786, encoded by SLC7A6. PMID 14770309, 14770310. MetaNetX MNXR105785.
- methionine [extracellular] + Na+ [extracellular] + threonine [cytosol] => methionine [cytosol] + Na+ [cytosol] + threonine [extracellular]. MAR05659, encoded by SLC7A6 or SLC7A5. PMID 14770309, 14770310. MetaNetX MNXR105671.
- methionine [cytosol] => methionine [mitochondria]. MAR05112, no gene assigned. PMID 911815, 12930836, 16288981. MetaNetX MNXR101493. Closed in the default model.
- threonine [extracellular] => threonine [cytosol]. MAR05091, encoded by (SLC7A8 and SLC3A2) or SLC7A2 or SLC7A5 or SLC36A1 or SLC7A10 or SLC7A1 or SLC43A1 or SLC7A7 or SLC7A3 or SLC43A2. PMID 12930836, 16288981, 911815, 10049700, 10574970, 11389679, 11557028, 11564694, 12824232, 14574404. MetaNetX MNXR104852. Closed in the default model.
- serine [cytosol] + threonine [extracellular] <=> serine [extracellular] + threonine [cytosol]. MAR05509, encoded by SLC7A5. PMID 14770309, 14770310. MetaNetX MNXR105548.
- Na+ [extracellular] + serine [extracellular] + tryptophan [cytosol] => Na+ [cytosol] + serine [cytosol] + tryptophan [extracellular]. MAR05636, encoded by SLC7A6 or SLC7A5. PMID 14770309, 14770310. MetaNetX MNXR105651.
- Na+ [extracellular] + serine [cytosol] + tryptophan [extracellular] => Na+ [cytosol] + serine [extracellular] + tryptophan [cytosol]. MAR05665, encoded by SLC7A6 or SLC7A5. PMID 14770309, 14770310. MetaNetX MNXR105677.
- Na+ [extracellular] + serine [extracellular] + tyrosine [cytosol] => Na+ [cytosol] + serine [cytosol] + tyrosine [extracellular]. MAR05638, encoded by SLC7A6 or SLC7A5. PMID 14770309, 14770310. MetaNetX MNXR105653.
- Na+ [extracellular] + serine [cytosol] + tyrosine [extracellular] => Na+ [cytosol] + serine [extracellular] + tyrosine [cytosol]. MAR05695, encoded by SLC7A6. PMID 14770309, 14770310. MetaNetX MNXR105707.
- Na+ [extracellular] + proline [cytosol] + serine [extracellular] => Na+ [cytosol] + proline [extracellular] + serine [cytosol]. MAR05641, encoded by SLC7A6 or SLC7A5. PMID 14770309, 14770310. MetaNetX MNXR105655.
- Na+ [extracellular] + proline [extracellular] + tryptophan [cytosol] => Na+ [cytosol] + proline [cytosol] + tryptophan [extracellular]. MAR05742, encoded by SLC7A6. PMID 14770309, 14770310. MetaNetX MNXR105749.
- Na+ [extracellular] + proline [cytosol] + tryptophan [extracellular] => Na+ [cytosol] + proline [extracellular] + tryptophan [cytosol]. MAR05671, encoded by SLC7A6 or SLC7A5. PMID 14770309, 14770310. MetaNetX MNXR105683.
- Na+ [extracellular] + proline [extracellular] + tyrosine [cytosol] => Na+ [cytosol] + proline [cytosol] + tyrosine [extracellular]. MAR05744, encoded by SLC7A6. PMID 14770309, 14770310. MetaNetX MNXR105751.
- Na+ [extracellular] + proline [cytosol] + tyrosine [extracellular] => Na+ [cytosol] + proline [extracellular] + tyrosine [cytosol]. MAR05701, encoded by SLC7A6. PMID 14770309, 14770310. MetaNetX MNXR105713.
- Na+ [extracellular] + proline [extracellular] + valine [cytosol] => Na+ [cytosol] + proline [cytosol] + valine [extracellular]. MAR05748, encoded by SLC7A6. PMID 14770309, 14770310. MetaNetX MNXR105755.
- Na+ [extracellular] + proline [cytosol] + valine [extracellular] => Na+ [cytosol] + proline [extracellular] + valine [cytosol]. MAR05777, encoded by SLC7A6. PMID 14770309, 14770310. MetaNetX MNXR105779.
- Na+ [extracellular] + proline [extracellular] + threonine [cytosol] => Na+ [cytosol] + proline [cytosol] + threonine [extracellular]. MAR05749, encoded by SLC7A6. PMID 14770309, 14770310. MetaNetX MNXR105756.
- Na+ [extracellular] + proline [cytosol] + threonine [extracellular] => Na+ [cytosol] + proline [extracellular] + threonine [cytosol]. MAR05792, encoded by SLC7A6. PMID 14770309, 14770310. MetaNetX MNXR105790.
- lysine [cytosol] + Na+ [extracellular] + proline [extracellular] => lysine [extracellular] + Na+ [cytosol] + proline [cytosol]. MAR05877, encoded by SLC7A6. PMID 14770309, 14770310. MetaNetX MNXR105873.
- lysine [extracellular] + proline [cytosol] => lysine [cytosol] + proline [extracellular]. MAR05917, encoded by SLC7A9 and SLC7A6 and SLC3A1. PMID 14770309, 14770310. MetaNetX MNXR105913.
- lysine [cytosol] + Na+ [extracellular] + valine [extracellular] => lysine [extracellular] + Na+ [cytosol] + valine [cytosol]. MAR05887, encoded by SLC7A6. PMID 14770309, 14770310. MetaNetX MNXR105883.
- lysine [extracellular] + valine [cytosol] => lysine [cytosol] + valine [extracellular]. MAR05919, encoded by SLC7A9 and SLC7A6 and SLC3A1. PMID 14770309, 14770310. MetaNetX MNXR105915.
- lysine [cytosol] + Na+ [extracellular] + threonine [extracellular] => lysine [extracellular] + Na+ [cytosol] + threonine [cytosol]. MAR05892, encoded by SLC7A6. PMID 14770309, 14770310. MetaNetX MNXR105888.
- lysine [extracellular] + threonine [cytosol] => lysine [cytosol] + threonine [extracellular]. MAR05920, encoded by SLC7A9 and SLC7A6 and SLC3A1. PMID 14770309, 14770310. MetaNetX MNXR105916.
- lysine [cytosol] + ornithine [mitochondria] + H+ [inner mitochondria] => H+ [mitochondria] + lysine [mitochondria] + ornithine [cytosol]. MAR06302, encoded by SLC25A15 or SLC25A2. PMID 14598172. MetaNetX MNXR106282.
- lysine [mitochondria] + ornithine [cytosol] + H+ [inner mitochondria] => H+ [mitochondria] + lysine [cytosol] + ornithine [mitochondria]. MAR06301, encoded by SLC25A15 or SLC25A2. PMID 14598172. MetaNetX MNXR106276. Closed in the default model.
- lysine [cytosol] => lysine [peroxisome]. MAR08016, no gene assigned. MetaNetX MNXR101269.
- lysine [cytosol] => lysine [nucleus]. MAR08918, no gene assigned. MetaNetX MNXR101269. Closed in the default model.
- H+ [cytosol] + ornithine [mitochondria] => H+ [mitochondria] + ornithine [cytosol]. MAR05105, encoded by SLC25A15 or SLC25A2. PMID 14598172, 8132483. Closed in the default model.
- Na+ [extracellular] + ornithine [cytosol] + tyrosine [extracellular] => Na+ [cytosol] + ornithine [extracellular] + tyrosine [cytosol]. MAR05864, encoded by SLC7A6. PMID 14770309, 14770310. MetaNetX MNXR105860.
- ornithine [extracellular] + tryptophan [cytosol] => ornithine [cytosol] + tryptophan [extracellular]. MAR05944, encoded by SLC7A9 and SLC7A6 and SLC3A1. PMID 14770309, 14770310. MetaNetX MNXR105939.
- Na+ [extracellular] + ornithine [cytosol] + proline [extracellular] => Na+ [cytosol] + ornithine [extracellular] + proline [cytosol]. MAR05879, encoded by SLC7A6. PMID 14770309, 14770310. MetaNetX MNXR105875.
- ornithine [extracellular] + phenylalanine [cytosol] => ornithine [cytosol] + phenylalanine [extracellular]. MAR05945, encoded by SLC7A9 and SLC7A6 and SLC3A1. PMID 14770309, 14770310. MetaNetX MNXR105940.
- Na+ [extracellular] + ornithine [cytosol] + valine [extracellular] => Na+ [cytosol] + ornithine [extracellular] + valine [cytosol]. MAR05889, encoded by SLC7A6. PMID 14770309, 14770310. MetaNetX MNXR105885.
- ornithine [extracellular] + tyrosine [cytosol] => ornithine [cytosol] + tyrosine [extracellular]. MAR05946, encoded by SLC7A9 and SLC7A6 and SLC3A1. PMID 14770309, 14770310. MetaNetX MNXR105941.
- Na+ [extracellular] + ornithine [cytosol] + threonine [extracellular] => Na+ [cytosol] + ornithine [extracellular] + threonine [cytosol]. MAR05894, encoded by SLC7A6. PMID 14770309, 14770310. MetaNetX MNXR105890.
- ornithine [extracellular] + proline [cytosol] => ornithine [cytosol] + proline [extracellular]. MAR05949, encoded by SLC7A9 and SLC7A6 and SLC3A1. PMID 14770309, 14770310. MetaNetX MNXR105943.
- H+ [extracellular] + proline [extracellular] => H+ [cytosol] + proline [cytosol]. MAR06373, encoded by SLC36A1 or SLC36A4 or SLC36A3 or SLC36A2. PMID 12748860. MetaNetX MNXR103211. Closed in the default model.
- glutamate [mitochondria] + proline [cytosol] => glutamate [cytosol] + proline [mitochondria]. MAR04963, no gene assigned. PMID 11004451, 8898903. MetaNetX MNXR105403. Closed in the default model.
- cystine [extracellular] + glutamate [cytosol] => cystine [cytosol] + glutamate [extracellular]. MAR04931, encoded by SLC7A11 and SLC3A2. PMID 14770309, 14770310. MetaNetX MNXR97013.
- glutamate [extracellular] + H+ [extracellular] + K+ [cytosol] + 3 Na+ [extracellular] => glutamate [cytosol] + H+ [cytosol] + K+ [extracellular] + 3 Na+ [cytosol]. MAR04932, encoded by SLC1A3 or SLC1A6 or SLC1A1 or SLC1A2 or SLC1A7. PMID 14530974. MetaNetX MNXR100302. Closed in the default model.
- ATP [cytosol] + glutamate [cytosol] + H2O [cytosol] => ADP [cytosol] + glutamate [extracellular] + H+ [cytosol] + Pi [cytosol]. MAR05332, encoded by SLC17A6 or SLC17A7 or SLC17A8. MetaNetX MNXR100297. Closed in the default model.
- glutamate [extracellular] + Na+ [extracellular] => glutamate [cytosol] + Na+ [cytosol]. MAR05330, encoded by SLC1A3 or SLC1A6 or SLC1A1 or SLC1A2 or SLC1A7 or SLC6A19 or SLC25A20. PMID 10823827. MetaNetX MNXR100285. Closed in the default model.
- aspartate [mitochondria] + glutamate [cytosol] + H+ [inner mitochondria] => aspartate [cytosol] + glutamate [mitochondria] + H+ [mitochondria]. MAR03825, encoded by SLC25A13 or SLC25A12. PMID 14598172, 18406340. MetaNetX MNXR96084. Closed in the default model.
- aspartate [cytosol] => aspartate [extracellular]. MAR09737, no gene assigned.
- aspartate [extracellular] + Na+ [extracellular] => aspartate [cytosol] + Na+ [cytosol]. MAR05328, encoded by SLC1A3 or SLC1A6 or SLC1A1 or SLC1A2 or SLC25A20. PMID 10823827. MetaNetX MNXR96086. Closed in the default model.
- 3-sulfinoalanine [cytosol] + aspartate [mitochondria] <=> 3-sulfinoalanine [mitochondria] + aspartate [cytosol]. MAR03863, encoded by SLC25A13 or SLC25A12. MetaNetX MNXR94977.
- 3-sulfinoalanine [mitochondria] + glutamate [cytosol] + H+ [inner mitochondria] => 3-sulfinoalanine [cytosol] + glutamate [mitochondria] + H+ [mitochondria]. MAR03864, encoded by SLC25A13 or SLC25A12. Closed in the default model.
- aspartate [extracellular] + H+ [extracellular] + K+ [cytosol] + 3 Na+ [extracellular] => aspartate [cytosol] + H+ [cytosol] + K+ [extracellular] + 3 Na+ [cytosol]. MAR05447, encoded by SLC1A3 or SLC1A6 or SLC1A1 or SLC1A2 or SLC1A7. PMID 14530974. MetaNetX MNXR96108. Closed in the default model.
- aspartate [extracellular] + Na+ [extracellular] + proline [cytosol] => aspartate [cytosol] + Na+ [cytosol] + proline [extracellular]. Aspartate Intake by System Asct-1 Transporter, encoded by SLC1A4. PMID 14502423, 11824937. MetaNetX MNXR96096.
- 2 Na+ [extracellular] + proline [extracellular] => 2 Na+ [cytosol] + proline [cytosol]. MAR08938, encoded by SLC6A7. Closed in the default model.
- proline [cytosol] + H+ [inner mitochondria] => H+ [mitochondria] + proline [mitochondria]. MAR05125, no gene assigned. PMID 11004451. MetaNetX MNXR103213. Closed in the default model.
- proline [mitochondria] + H+ [inner mitochondria] => H+ [mitochondria] + proline [cytosol]. MAR05126, no gene assigned. MetaNetX MNXR103213. Closed in the default model.
- H+ [lysosome] + proline [lysosome] <=> H+ [cytosol] + proline [cytosol]. Transport of L-Proline   via Proton Symport, Reversible, Lysosomal (EC 1.14.11.2), encoded by SLC36A1. PMID 11390972, 11959859. MetaNetX MNXR103211.
- proline [cytosol] => proline [mitochondria]. Transport of L-Proline, Mitochondrial (EC 1.5.99.8), no gene assigned. MetaNetX MNXR103213. Closed in the default model.
- glutamate [extracellular] + Na+ [extracellular] + proline [cytosol] => glutamate [cytosol] + Na+ [cytosol] + proline [extracellular]. Glutamate Intake by System Asct-1 Transporter, encoded by SLC1A4. PMID 14502423, 11824937. MetaNetX MNXR100286.
- glutamate [cytosol] + H+ [cytosol] => glutamate [mitochondria] + H+ [mitochondria]. MAR05122, encoded by SLC25A22 or SLC25A18. PMID 14598172, 8132483. MetaNetX MNXR100300. Closed in the default model.
- glutamate [cytosol] => glutamate [endoplasmic reticulum]. MAR08888, no gene assigned. MetaNetX MNXR100301. Closed in the default model.
- glutamate [cytosol] + orotate [extracellular] <=> glutamate [extracellular] + orotate [cytosol]. Orotate-Glutamate Antiport (EC 3.1.1.31), encoded by SLC22A7. MetaNetX MNXR102228.
- chloride [extracellular] + glutamate [extracellular] + Na+ [extracellular] => chloride [cytosol] + glutamate [cytosol] + Na+ [cytosol]. Glutamate Transport by B0At3, encoded by CLTRN and SLC6A18. Closed in the default model.
- orotate [cytosol] => orotate [extracellular]. MAR04875, no gene assigned. PMID 7419607. MetaNetX MNXR102230. Closed in the default model.
- H+ [extracellular] + orotate [extracellular] => H+ [cytosol] + orotate [cytosol]. Orotate Transporter, no gene assigned. PMID 21749716. MetaNetX MNXR102227. Closed in the default model.
- chloride [extracellular] + Na+ [extracellular] + proline [extracellular] => chloride [cytosol] + Na+ [cytosol] + proline [cytosol]. MAR09617, encoded by SLC6A7. Closed in the default model.
- chloride [extracellular] + 2 Na+ [extracellular] + proline [extracellular] => chloride [cytosol] + 2 Na+ [cytosol] + proline [cytosol]. Transport of L-Proline by the Apical Imino Amino Acid Transporters, encoded by CLTRN and SLC6A20. PMID 19657969, 15632147, 18195088, 18400692. MetaNetX MNXR103192. Closed in the default model.
- ornithine [extracellular] + valine [cytosol] => ornithine [cytosol] + valine [extracellular]. MAR05951, encoded by SLC7A9 and SLC7A6 and SLC3A1. PMID 14770309, 14770310. MetaNetX MNXR105945.
- tryptophan [cytosol] + valine [extracellular] => tryptophan [extracellular] + valine [cytosol]. MAR05529, encoded by SLC7A5 or ABCA1. PMID 14770309, 14770310. MetaNetX MNXR105567. Closed in the default model.
- Na+ [extracellular] + tryptophan [extracellular] => Na+ [cytosol] + tryptophan [cytosol]. MAR05317, encoded by SLC6A19 or SLC6A14. MetaNetX MNXR104951.
- tryptophan [cytosol] => tryptophan [extracellular]. MAR05080, encoded by (SLC7A8 and SLC3A2) or SLC7A2 or SLC7A5 or SLC16A10 or SLC36A1 or SLC7A1 or SLC43A1 or SLC7A7 or SLC7A3 or SLC43A2. PMID 12930836, 16288981, 911815, 10049700, 10574970, 11389679, 11557028, 11564694, 12824232, 14574404. MetaNetX MNXR104949. Closed in the default model.
- tryptophan [cytosol] + tyrosine [extracellular] <=> tryptophan [extracellular] + tyrosine [cytosol]. MAR05524, encoded by SLC7A5. PMID 14770309, 14770310. MetaNetX MNXR105562.
- threonine [cytosol] + tryptophan [extracellular] => threonine [extracellular] + tryptophan [cytosol]. MAR05530, encoded by SLC7A5 or ABCA1. PMID 14770309, 14770310. MetaNetX MNXR105568. Closed in the default model.
- Na+ [extracellular] + threonine [extracellular] => Na+ [cytosol] + threonine [cytosol]. MAR05326, encoded by SLC6A15 or SLC38A1 or SLC38A2 or SLC38A4 or SLC6A14. PMID 12845534, 10823827, 11452978, 15632147. MetaNetX MNXR104842. Closed in the default model.
- threonine [cytosol] + tyrosine [extracellular] => threonine [extracellular] + tyrosine [cytosol]. MAR05547, encoded by SLC7A5 or SLC4A5. PMID 14770309, 14770310. MetaNetX MNXR105578. Closed in the default model.
- threonine [cytosol] + valine [extracellular] <=> threonine [extracellular] + valine [cytosol]. MAR05572, encoded by SLC7A5. PMID 14770309, 14770310. MetaNetX MNXR105601.
- Na+ [extracellular] + serine [cytosol] + threonine [extracellular] => Na+ [cytosol] + serine [extracellular] + threonine [cytosol]. MAR05785, encoded by SLC7A6 or SLC1A5 or SLC1A4. PMID 14770309, 14770310. MetaNetX MNXR104847.
- Na+ [extracellular] + serine [extracellular] + valine [cytosol] => Na+ [cytosol] + serine [cytosol] + valine [extracellular]. MAR05643, encoded by SLC7A6 or SLC7A5. PMID 14770309, 14770310. MetaNetX MNXR105656.
- Na+ [extracellular] + serine [cytosol] + valine [extracellular] => Na+ [cytosol] + serine [extracellular] + valine [cytosol]. MAR05770, encoded by SLC7A6. PMID 14770309, 14770310. MetaNetX MNXR105772.
- Na+ [extracellular] + serine [extracellular] + threonine [cytosol] => Na+ [cytosol] + serine [cytosol] + threonine [extracellular]. MAR05644, encoded by SLC7A6 or SLC1A5 or SLC1A4. PMID 14770309, 14770310. MetaNetX MNXR104349.
- cystine [extracellular] + serine [cytosol] => cystine [cytosol] + serine [extracellular]. MAR08687, encoded by SLC7A9 and SLC7A6 and SLC3A1. MetaNetX MNXR97039.
- H+ [extracellular] + serine [extracellular] => H+ [cytosol] + serine [cytosol]. MAR06374, encoded by SLC36A1 or SLC36A4 or SLC36A3 or SLC36A2. PMID 12748860. MetaNetX MNXR104352. Closed in the default model.
- serine [cytosol] => serine [mitochondria]. MAR05114, encoded by SFXN1 or SFXN3. PMID 30442778. MetaNetX MNXR104354.
- serine [cytosol] => serine [peroxisome]. MAR04468, no gene assigned. MetaNetX MNXR104354. Closed in the default model.
- Na+ [extracellular] + serine [extracellular] => Na+ [cytosol] + serine [cytosol]. MAR06375, encoded by SLC6A15 or SLC38A1 or SLC38A2 or SLC38A4 or SLC6A19 or SLC6A14. PMID 12845534, 10823827, 11452978, 15632147. MetaNetX MNXR104346. Closed in the default model.
- H+ [cytosol] + Na+ [extracellular] + serine [extracellular] => H+ [extracellular] + Na+ [cytosol] + serine [cytosol]. MAR06381, encoded by SLC38A5 or SLC38A1 or SLC38A2 or SLC38A4 or SLC6A14. PMID 12845534. MetaNetX MNXR104346. Closed in the default model.
- H+ [cytosol] + 2 Na+ [extracellular] + serine [extracellular] => H+ [extracellular] + 2 Na+ [cytosol] + serine [cytosol]. MAR08735, encoded by SLC38A5. MetaNetX MNXR104353.
- chloride [extracellular] + 2 Na+ [extracellular] + serine [extracellular] => chloride [cytosol] + 2 Na+ [cytosol] + serine [cytosol]. MAR09600, encoded by SLC6A9 or SLC6A14. Closed in the default model.
- chloride [extracellular] + Na+ [extracellular] + serine [extracellular] => chloride [cytosol] + Na+ [cytosol] + serine [cytosol]. Serine Transport by B0At3, encoded by CLTRN and SLC6A18. Closed in the default model.